Lactobacillus agilis strain UMNLA1 (Tjmoutinho/Lactobacillus): Butanoate metabolism
Organism: Ligilactobacillus agilis
3 reactions and 2 genes.
The model file names no subsystems; reactions are grouped by the subsystem or pathway that their identifiers have in BiGG, VMH, KEGG or MetaCyc, so a group may be only a fragment of its pathway.

1. (R,R)-Butane-2,3-diol:NAD+ oxidoreductase, EC 1.1.1.4
   NAD + BDOH ⇌ NADH + H+ + ACTN  (cytosol)
   Genes: 1601_._19_._peg_._110

2. (R)-Acetoin racemase, EC 5.1.2.4
   ACTN ⇌ (S)-Acetoin  (cytosol)
   Genes: 1601_._19_._peg_._1040

3. Acetoin:NAD+ oxidoreductase, EC 1.1.1.-, 1.1.1.304, 1.1.1.5
   NAD + ACTN ⇌ NADH + H+ + DTYL  (cytosol)
   Genes: 1601_._19_._peg_._110

Genes: 1601_._19_._peg_._110, 1601_._19_._peg_._1040